AAA028A23 (celawson87/reverseEcology), a genome-scale metabolic model of an organism or community that the file does not name: subsystems with one or two reactions
The model file names no subsystems; reactions are grouped by the subsystem or pathway that their identifiers have in BiGG, VMH, KEGG or MetaCyc, so a group may be only a fragment of its pathway.

- NADH + H+ + Crotonyl-CoA => NAD + Butyryl-CoA in the cytosol. Butanoyl-CoA:(acceptor) 2,3-oxidoreductase (EC 1.3.1.44, 1.3.8.1), encoded by AAA028A23_CDS_825.
Subsystem: Lysine degradation

- L-Phenylalanine + H+ => CO2 + Phenethylamine in the cytosol. L-Phenylalanine carboxy-lyase (EC 4.1.1.28, 4.1.1.53), encoded by AAA028A23_CDS_474.
- NAD + (3S)-3-Hydroxyadipyl-CoA <=> NADH + H+ + 3-Oxoadipyl-CoA in the cytosol. (S)-3-hydroxyacyl-CoA:NAD+ oxidoreductase (EC 1.1.1.157, 1.1.1.35), encoded by unknown gene and AAA028A23_CDS_792.
Subsystem: Phenylalanine metabolism

- ATP + NH3 + Undecaprenyl-diphospho-N-acetylmuramoyl-(N-acetylglucosamine)-L-alanyl-gamma-D-glutamyl-L-lysyl-D-alanyl-D-alanine => ADP + Phosphate + H+ + Undecaprenyl-diphospho-N-acetylmuramoyl-(N-acetylglucosamine)-L-alanyl-D-isoglutaminyl-L-lysyl-D-alanyl-D-alanine in the cytosol. Undecaprenyl-diphospho-N-acetylmuramoyl-(N-acetylglucosamine)- (EC 6.3.5.-), encoded by AAA028A23_CDS_742.
Subsystem: Peptidoglycan biosynthesis

- L-Alanine <=> D-Alanine in the cytosol. L-Alanine racemase (EC 5.1.1.1), encoded by AAA028A23_CDS_202.
- ATP + 2 D-Alanine => ADP + Phosphate + H+ + Ala-Ala in the cytosol. D-AlanineD-Alanine ligase (ADP-forming) (EC 6.3.2.4), encoded by AAA028A23_CDS_405.
Subsystem: D-Alanine metabolism

- NAD + Glycerol <=> NADH + H+ + D-Glyceraldehyde in the cytosol. Glycerol:NAD+ oxidoreductase (EC 1.1.1.-, 1.1.1.1, 1.1.1.21), encoded by AAA028A23_CDS_45.
- H2O + NAD + D-Glyceraldehyde => NADH + 2 H+ + Glycerate in the cytosol. D-Glyceraldehyde:NAD+ oxidoreductase (EC 1.2.1.3), encoded by AAA028A23_CDS_322 or AAA028A23_CDS_168 or AAA028A23_CDS_167.
Subsystem: Glycerolipid metabolism

- H2O + Cys-Gly <=> Glycine + L-Cysteine in the cytosol. membrane alanyl aminopeptidase (EC 3.4.11.1, 3.4.11.2, 3.4.11.23), encoded by AAA028A23_CDS_507 or AAA028A23_CDS_216 or AAA028A23_CDS_310.
Subsystem: Glutathione metabolism

- D-fructose-6-phosphate + Glyceraldehyde3-phosphate <=> D-Xylulose5-phosphate + D-Erythrose4-phosphate in the cytosol. D-Fructose 6-phosphate:D-glyceraldehyde-3-phosphate glycolaldehyde (EC 2.2.1.1), encoded by AAA028A23_CDS_554.
- Sedoheptulose 1,7-bisphosphate <=> Glycerone-phosphate + D-Erythrose4-phosphate in the cytosol. Sedoheptulose 1,7-bisphosphate D-glyceraldehyde-3-phosphate-lyase (EC 4.1.2.-, 4.1.2.13), encoded by AAA028A23_CDS_837.
Subsystem: Carbon fixation in photosynthetic organisms

- H2O + NADP + 2,5-Dioxopentanoate => NADPH + 2-Oxoglutarate + 2 H+ in the cytosol. 2,5-dioxopentanoate:NADP+ 5-oxidoreductase (EC 1.2.1.26, 1.2.1.3), encoded by AAA028A23_CDS_331.
- H2O + 2 NAD + UDP-glucose <=> 2 NADH + 3 H+ + UDPglucuronate in the cytosol. UDPglucose:NAD+ oxidoreductase (EC 1.1.1.22), encoded by AAA028A23_CDS_160.
Subsystem: Pentose and glucuronate interconversions

- H+ + L-Tyrosine => CO2 + Tyramine in the cytosol. L-Tyrosine carboxy-lyase (EC 4.1.1.25, 4.1.1.28), encoded by AAA028A23_CDS_474.
Subsystem: Tyrosine metabolism

- ADP [cytosol] + Phosphate [cytosol] + 4 H+ [extracellular] <=> H2O [cytosol] + ATP [cytosol] + 3 H+ [cytosol]. ATP synthase (four protons for one ATP) (EC 3.6.3.14, 7.1.2.2), encoded by unknown genes and AAA028A23_CDS_344 and (AAA028A23_CDS_349 or AAA028A23_CDS_348) and AAA028A23_CDS_341 and AAA028A23_CDS_342 and AAA028A23_CDS_343 and unknown gene and AAA028A23_CDS_340.
Subsystem: ATP biosynthesis

- ATP + Sedoheptulose7-phosphate <=> ADP + Sedoheptulose 1,7-bisphosphate in the cytosol. ATP:Sedoheptulose 7-phosphate 1-phosphotransferase (EC 2.7.1.11), encoded by AAA028A23_CDS_572.
Subsystem: sedoheptulose bisphosphate bypass

- L-Tryptophan + H+ => CO2 + Tryptamine in the cytosol. L-Tryptophan decarboxy-lyase (EC 4.1.1.105, 4.1.1.28), encoded by AAA028A23_CDS_474.
Subsystem: Tryptophan metabolism

- ATP + D-Tagatose 6-phosphate <=> ADP + D-Tagatose 1,6-biphosphate in the cytosol. ATP:D-tagatose-6-phosphate 1-phosphotransferase (EC 2.7.1.11, 2.7.1.144, 2.7.1.56), encoded by AAA028A23_CDS_572.
Subsystem: Galactose metabolism

- NAD + CoA + 3-Oxopropanoate <=> NADH + CO2 + Acetyl-CoA in the cytosol. 3-Oxopropanoate:NAD+ oxidoreductase (decarboxylating, (EC 1.2.1.18, 1.2.1.27), encoded by AAA028A23_CDS_137.
Subsystem: beta-Alanine metabolism

- NADH + H+ + Ubiquinone-8 => NAD + Ubiquinol-8 in the cytosol. NADH dehydrogenase (ubiquinone-8 ) (EC 1.6.5.2, 1.6.5.3, 1.6.5.9), encoded by AAA028A23_CDS_476.
- Succinate + Ubiquinone-8 <=> Fumarate + Ubiquinol-8 in the cytosol. succinate dehydrogenase (irreversible) (EC 1.3.5.1, 1.3.99.1), encoded by (AAA028A23_CDS_603 and AAA028A23_CDS_604) or AAA028A23_CDS_604.
Subsystem: aerobic respiration I (cytochrome c)

- H+ + H2CO3 <=> H2O + CO2 in the cytosol. Carbonic acid hydro-lyase (EC 4.2.1.1), encoded by AAA028A23_CDS_831.
Subsystem: Nitrogen metabolism

- S-Dihydroorotate + Ubiquinone-8 => Orotate + Ubiquinol-8 in the cytosol. dihydoorotic acid dehydrogenase (quinone8) (EC 1.3.3.1, 1.3.5.2), encoded by AAA028A23_CDS_26 and AAA028A23_CDS_27.
Subsystem: superpathway of histidine, purine, and pyrimidine biosynthesis

- S-Adenosyl-L-methionine + 8-Amino-7-oxononanoate <=> 7-8-Diaminononanoate + S-Adenosyl-4-methylthio-2-oxobutanoate in the cytosol. S-Adenosyl-L-methionine:8-amino-7-oxononanoate aminotransferase (EC 2.6.1.62), encoded by AAA028A23_CDS_136 or AAA028A23_CDS_135.
Subsystem: Biotin metabolism

- ATP + Thiamine phosphate <=> ADP + TPP in the cytosol. ATP:thiamin-phosphate phosphotransferase (EC 2.7.4.16), encoded by AAA028A23_CDS_410.
Subsystem: Thiamine metabolism

- UDP-N-acetylglucosamine + Undecaprenylphosphate <=> UMP + Undecaprenyl diphospho N-acetyl-glucosamine in the cytosol. UDP-N-acetylglucosamine:undecaprenylphosphate N-acetylglucosamine -1-phosphate transferase (EC 2.7.8.33), encoded by AAA028A23_CDS_350.
Subsystem: enterobacterial common antigen biosynthesis

- D-mannose-6-phosphate <=> D-Mannose1-phosphate in the cytosol. D-Mannose 6-phosphate 1,6-phosphomutase (EC 5.4.2.8), encoded by AAA028A23_CDS_165.
Subsystem: Fructose and mannose metabolism

- Fumarate + FADH2 => FAD + Succinate in the cytosol. Succinate:(acceptor) oxidoreductase (EC 1.3.99.1), encoded by AAA028A23_CDS_603 and unknown gene and AAA028A23_CDS_604.
Subsystem: Carbon fixation pathways in prokaryotes